AGORA2 Alistipes nov ERR2221392: Cholesterol metabolism
Organism: Alistipes nov ERR2221392
4 reactions and 2 genes.

reaction | equation | compartment | EC | gene rule | PMID
DMATT: Dimethylallyltranstransferase | Dimethylallyl diphosphate + Isopentenyl diphosphate → Geranyl diphosphate + Diphosphate | cytosol | 2.5.1.1 | unknown gene and ERR2221392.contigs.RAST.CDS.2493 and unknown genes | -
GRTT: Geranyltranstransferase | Geranyl diphosphate + Isopentenyl diphosphate → Farnesyl diphosphate + Diphosphate | cytosol | 2.5.1.10 | ERR2221392.contigs.RAST.CDS.2493 and unknown genes | -
FRTT: Farnesyltranstransferase | Farnesyl diphosphate + Isopentenyl diphosphate → 2-trans,6-trans,10-trans-geranylgeranyl diphosphate(3-) + Diphosphate | cytosol | 2.5.1.29 | ERR2221392.contigs.RAST.CDS.2493 | -
FT: Farnesyltranstransferase (Trans, Trans, Cis-Geranylgeranyl Diphosphate-Generating) | Farnesyl diphosphate + Isopentenyl diphosphate → Diphosphate + trans,trans,cis-Geranylgeranyl diphosphate | cytosol | 2.5.1.- | ERR2221392.contigs.RAST.CDS.1920 | -